Valine, leucine and isoleucine degradation in Yarrowia lipolytica
Subsystem of v4.1.2 (Halion1/dFBA-Y.lipo), a genome-scale metabolic model of Yarrowia lipolytica. It holds 55 reactions and 26 genes.

1. 2-oxo-4-methyl-3-carboxypentanoate decarboxylation (y000029), EC 2.6.1.42
   (2S)-2-isopropyl-3-oxosuccinate + H+ -> 4-methyl-2-oxopentanoate + CO2  (cytoplasm)
   Genes: YALI0F19910g
   Note: Reaction included due to orthology and bidirectional BLAST with S. cerevisiae gene, added by getModelFromHomology

2. leucine transaminase (y000699), EC 2.6.1.42
   2-oxoglutarate + L-leucine <-> 4-methyl-2-oxopentanoate + L-glutamate  (cytoplasm)
   Genes: YALI0F19910g
   Evidence: PMID 9748245
   Note: Reaction included due to orthology and bidirectional BLAST with S. cerevisiae gene, added by getModelFromHomology

3. isoleucine transaminase (y000663), EC 2.6.1.42
   2-oxoglutarate + L-isoleucine <-> (S)-3-methyl-2-oxopentanoate + L-glutamate  (cytoplasm)
   Genes: YALI0F19910g
   Evidence: PMID 8798704
   Note: Reaction included due to orthology and bidirectional BLAST with S. cerevisiae gene, added by getModelFromHomology

4. valine transaminase (y001087), EC 2.6.1.42
   2-oxoglutarate + L-valine <-> 3-methyl-2-oxobutanoate + L-glutamate  (cytoplasm)
   Genes: YALI0F19910g
   Evidence: PMID 9748245
   Note: Reaction included due to orthology and bidirectional BLAST with S. cerevisiae gene, added by getModelFromHomology

5. 2-oxo-4-methyl-3-carboxypentanoate decarboxylation (y000030), EC 2.6.1.42
   (2S)-2-isopropyl-3-oxosuccinate + H+ -> 4-methyl-2-oxopentanoate + CO2  (mitochondrion)
   Genes: YALI0D01265g
   Note: Reaction included due to orthology and bidirectional BLAST with S. cerevisiae gene, added by getModelFromHomology

6. leucine transaminase (y000700), EC 2.6.1.42
   2-oxoglutarate + L-leucine <-> 4-methyl-2-oxopentanoate + L-glutamate  (mitochondrion)
   Genes: YALI0D01265g
   Evidence: PMID 8798704
   Note: Reaction included due to orthology and bidirectional BLAST with S. cerevisiae gene, added by getModelFromHomology

7. 4-methyl-2-oxopentanoate dehydrogenase (y300044), EC 1.2.1.-
   4-methyl-2-oxopentanoate + CoA + NAD -> CO2 + NADH + 3-methylbutanoyl-CoA  (mitochondrion)
   Genes: YALI0D08690g and YALI0F05038g and YALI0D20768g and YALI0D23815g
   Note: Manual curation from iYali4

8. 3-methylbutanoyl-CoA dehydrogenase; (y300047), EC 1.3.8.4
   FAD + 3-methylbutanoyl-CoA -> FADH2 + 3-methylcrotonyl-CoA  (mitochondrion)
   Genes: YALI0D12573g
   Note: Manual curation from iYali4

9. 3-methylcrotonyl-CoA carboxylase (y300048), EC 6.4.1.4
   ATP + bicarbonate + 3-methylcrotonyl-CoA -> ADP + phosphate + 3-methylglutaconyl-CoA  (mitochondrion)
   Genes: YALI0B14619g
   Note: Manual curation from iYali4

10. 3-methylglutaconyl-CoA dehydratase (y300049), EC 4.2.1.18
   H2O + 3-methylglutaconyl-CoA -> 3-hydroxy-3-methylglutaryl-CoA  (mitochondrion)
   Note: Manual curation from iYali4

11. isoleucine transaminase (y000664), EC 2.6.1.42
   2-oxoglutarate + L-isoleucine <-> (S)-3-methyl-2-oxopentanoate + L-glutamate  (mitochondrion)
   Genes: YALI0D01265g
   Evidence: PMID 8798704
   Note: Reaction included due to orthology and bidirectional BLAST with S. cerevisiae gene, added by getModelFromHomology

12. (S)3-methyl-2-oxopentanoate dehydrogenase (y300046), EC 1.2.1.-
   (S)-3-methyl-2-oxopentanoate + CoA + NAD -> CO2 + NADH + (S)-2-methylbutanoyl-CoA  (mitochondrion)
   Genes: YALI0D08690g and YALI0F05038g and YALI0D20768g and YALI0D23815g
   Note: Manual curation from iYali4

13. valine transaminase, mitochondiral (y001088), EC 2.6.1.42
   2-oxoglutarate + L-valine <-> 3-methyl-2-oxobutanoate + L-glutamate  (mitochondrion)
   Genes: YALI0D01265g
   Evidence: PMID 9748245
   Note: Reaction included due to orthology and bidirectional BLAST with S. cerevisiae gene, added by getModelFromHomology

14. 3-methyl-2-oxopentanoate dehydrogenase (y300045), EC 1.2.1.-
   3-methyl-2-oxobutanoate + CoA + NAD -> CO2 + NADH + 2-methylpropanoyl-CoA  (mitochondrion)
   Genes: YALI0D08690g and YALI0F05038g and YALI0D20768g and YALI0D23815g
   Note: Manual curation from iYali4

15. 4-aminobutyrate transaminase (y000068), EC 2.6.1.19
   2-oxoglutarate + gamma-aminobutyrate -> L-glutamate + succinic semialdehyde  (cytoplasm)
   Genes: YALI0E18238g
   Evidence: PMID 10590462
   Note: Reaction included due to bidirectional BLAST with S. cerevisiae gene, added by getModelFromHomology

16. acetyl-CoA C-acyltransferase (palmitoyl-CoA) (y000100), EC 2.3.1.16
   3-oxooctadecanoyl-CoA + CoA -> acetyl-CoA + palmitoyl-CoA  (peroxisome)
   Genes: YALI0E18568g
   Note: Reaction included due to orthology and bidirectional BLAST with S. cerevisiae gene, added by getModelFromHomology

17. acetyl-CoA C-acyltransferase (tetracosanoyl-CoA) (y000101), EC 2.3.1.16
   3-oxohexacosanoyl-CoA + CoA -> acetyl-CoA + tetracosanoyl-CoA  (peroxisome)
   Genes: YALI0E18568g
   Note: Reaction included due to orthology and bidirectional BLAST with S. cerevisiae gene, added by getModelFromHomology

18. acetyl-CoA C-acyltransferase (myristoyl-CoA) (y000102), EC 2.3.1.16
   3-oxopalmitoyl-CoA + CoA -> acetyl-CoA + myristoyl-CoA  (peroxisome)
   Genes: YALI0E18568g
   Note: Reaction included due to orthology and bidirectional BLAST with S. cerevisiae gene, added by getModelFromHomology

19. acetyl-CoA C-acetyltransferase (y000103), EC 2.3.1.9
   2 acetyl-CoA -> acetoacetyl-CoA + CoA  (cytoplasm)
   Genes: YALI0B08536g or YALI0E11099g

20. hydroxymethylglutaryl CoA synthase (y000559), EC 2.3.3.10
   acetoacetyl-CoA + acetyl-CoA + H2O -> 3-hydroxy-3-methylglutaryl-CoA + CoA + H+  (cytoplasm)
   Genes: YALI0F30481g
   Note: Reaction included due to orthology and bidirectional BLAST with S. cerevisiae gene, added by getModelFromHomology

21. acetyl-CoA C-acyltransferase (lauroyl-CoA) (y000105), EC 2.3.1.16
   3-oxotetradecanoyl-CoA + CoA -> acetyl-CoA + lauroyl-CoA  (peroxisome)
   Genes: YALI0E18568g
   Note: Reaction included due to orthology and bidirectional BLAST with S. cerevisiae gene, added by getModelFromHomology

22. acetyl-CoA C-acyltransferase (octanoyl-CoA) (y000106), EC 2.3.1.16
   3-oxodecanoyl-CoA + CoA -> acetyl-CoA + octanoyl-CoA  (peroxisome)
   Genes: YALI0E18568g
   Note: Reaction included due to orthology and bidirectional BLAST with S. cerevisiae gene, added by getModelFromHomology

23. acetyl-CoA C-acyltransferase (decanoyl-CoA) (y000107), EC 2.3.1.16
   3-oxolauroyl-CoA + CoA -> acetyl-CoA + decanoyl-CoA  (peroxisome)
   Genes: YALI0E18568g
   Note: Reaction included due to orthology and bidirectional BLAST with S. cerevisiae gene, added by getModelFromHomology

24. aldehyde dehydrogenase (acetaldehyde, NADP) (y000173), EC 1.2.1.4
   acetaldehyde + H2O + NADP(+) -> acetate + 2 H+ + NADPH  (cytoplasm)
   Genes: YALI0C03025g or YALI0D07942g or YALI0E00264g or YALI0F04444g
   Evidence: PMID 15256563
   Note: Reaction included due to orthology with S. cerevisiae gene, added by getModelFromHomology

25. aldehyde dehydrogenase (acetylaldehyde, NAD) (y000174), EC 1.2.1.5
   acetaldehyde + H2O + NAD -> acetate + 2 H+ + NADH  (mitochondrion)
   Genes: YALI0C03025g or YALI0D07942g or YALI0E00264g or YALI0F04444g
   Evidence: PMID 15256563
   Note: Reaction included due to orthology with S. cerevisiae gene, added by getModelFromHomology

26. aldehyde dehydrogenase (acetylaldehyde, NADP) (y000175), EC 1.2.1.5
   acetaldehyde + H2O + NADP(+) -> acetate + 2 H+ + NADPH  (mitochondrion)
   Genes: YALI0C03025g or YALI0D07942g or YALI0E00264g or YALI0F04444g
   Evidence: PMID 15256563
   Note: Reaction included due to orthology with S. cerevisiae gene, added by getModelFromHomology

27. aldehyde dehydrogenase (indole-3-acetaldehyde, NAD) (y000176), EC 1.2.1.5
   H2O + indol-3-ylacetaldehyde + NAD -> 2 H+ + indole-3-acetate + NADH  (mitochondrion)
   Genes: YALI0C03025g or YALI0D07942g or YALI0E00264g or YALI0F04444g
   Note: Reaction included due to orthology with S. cerevisiae gene, added by getModelFromHomology

28. aldehyde dehydrogenase (indole-3-acetaldehyde, NADP) (y000177), EC 1.2.1.4
   H2O + indol-3-ylacetaldehyde + NADP(+) -> 2 H+ + indole-3-acetate + NADPH  (cytoplasm)
   Genes: YALI0C03025g or YALI0D07942g or YALI0E00264g or YALI0F04444g
   Note: Reaction included due to orthology with S. cerevisiae gene, added by getModelFromHomology

29. aldehyde dehydrogenase (indole-3-acetaldehyde, NADP) (y000178), EC 1.2.1.5
   H2O + indol-3-ylacetaldehyde + NADP(+) -> 2 H+ + indole-3-acetate + NADPH  (mitochondrion)
   Genes: YALI0C03025g or YALI0D07942g or YALI0E00264g or YALI0F04444g
   Evidence: PMID 9675847
   Note: Reaction included due to orthology with S. cerevisiae gene, added by getModelFromHomology

30. Aminobutyraldehyde dehydrogenase (y000201), EC 1.2.1.5
   4-aminobutanal + H2O + NAD -> gamma-aminobutyrate + 2 H+ + NADH  (mitochondrion)
   Genes: YALI0C03025g or YALI0D07942g or YALI0E00264g or YALI0F04444g

31. glycine cleavage system (y000501), EC 1.4.4.2, 1.8.1.4, 2.1.2.10
   L-glycine + NAD + THF -> 5,10-methylenetetrahydrofolate + ammonium + CO2 + NADH  (mitochondrion)
   Genes: YALI0E00242g and YALI0F02849g and YALI0D20768g and YALI0A09856g
   Note: Reaction included due to orthology and bidirectional BLAST with S. cerevisiae gene, added by getModelFromHomology, manual curated grRules

32. pyruvate dehydrogenase (y000961), EC 1.2.4.1, 1.8.1.4, 2.3.1.12
   CoA + NAD + pyruvate -> acetyl-CoA + CO2 + NADH  (mitochondrion)
   Genes: YALI0E27005g and YALI0F20702g and YALI0D20768g and YALI0B09845g and YALI0D23683g
   Evidence: PMID 8433986
   Note: Reaction included due to orthology and bidirectional BLAST with S. cerevisiae gene, added by getModelFromHomology, manual curated grRules

33. acetyl-CoA C-acetyltransferase (y000104), EC 2.3.1.9
   2 acetyl-CoA -> acetoacetyl-CoA + CoA  (mitochondrion)
   Genes: YALI0B08536g or YALI0E11099g

34. hydroxymethylglutaryl CoA synthase (y000560), EC 2.3.3.10
   acetoacetyl-CoA + acetyl-CoA + H2O -> 3-hydroxy-3-methylglutaryl-CoA + CoA + H+  (mitochondrion)
   Genes: YALI0F30481g
   Note: Reaction included due to orthology and bidirectional BLAST with S. cerevisiae gene, added by getModelFromHomology

35. tetrahydrofolate aminomethyltransferase (y001030), EC 1.4.4.2, 1.8.1.4, 2.1.2.10
   5,10-methenyl-THF + H2O -> 5-formyltetrahydrofolic acid + H+  (mitochondrion)
   Genes: YALI0E00242g and YALI0F02849g and YALI0D20768g and YALI0A09856g
   Note: Reaction included due to orthology and bidirectional BLAST with S. cerevisiae gene, added by getModelFromHomology, manual curated grRules

36. acetyl-CoA C-acyltransferase (acetyl-CoA) (y002283), EC 2.3.1.16
   CoA + acetoacetyl-CoA -> 2 acetyl-CoA  (peroxisome)
   Genes: YALI0E18568g
   Evidence: PMID 12697341
   Note: Reaction included due to orthology and bidirectional BLAST with S. cerevisiae gene, added by getModelFromHomology

37. acetyl-CoA C-acyltransferase (butanoyl-CoA) (y002284), EC 2.3.1.16
   CoA + 3-oxohexanoyl-CoA -> acetyl-CoA + butanoyl-CoA  (peroxisome)
   Genes: YALI0E18568g
   Evidence: PMID 12697341
   Note: Reaction included due to orthology and bidirectional BLAST with S. cerevisiae gene, added by getModelFromHomology

38. acetyl-CoA C-acyltransferase (hexanoyl-CoA) (y002285), EC 2.3.1.16
   CoA + 3-oxooctanoyl-CoA -> acetyl-CoA + hexanoyl-CoA  (peroxisome)
   Genes: YALI0E18568g
   Evidence: PMID 12697341
   Note: Reaction included due to orthology and bidirectional BLAST with S. cerevisiae gene, added by getModelFromHomology

39. acetyl-CoA C-acyltransferase (stearoyl-CoA) (y002286), EC 2.3.1.16
   CoA + 3-oxoicosanoyl-CoA -> acetyl-CoA + stearoyl-CoA  (peroxisome)
   Genes: YALI0E18568g
   Evidence: PMID 12697341
   Note: Reaction included due to orthology and bidirectional BLAST with S. cerevisiae gene, added by getModelFromHomology

40. acetyl-CoA C-acyltransferase (icosanoyl-CoA) (y002287), EC 2.3.1.16
   CoA + 3-oxodocosanoyl-CoA -> acetyl-CoA + icosanoyl-CoA  (peroxisome)
   Genes: YALI0E18568g
   Evidence: PMID 12697341
   Note: Reaction included due to orthology and bidirectional BLAST with S. cerevisiae gene, added by getModelFromHomology

41. acetyl-CoA C-acyltransferase (docosanoyl-CoA) (y002288), EC 2.3.1.16
   CoA + 3-oxotetracosanoyl-CoA -> acetyl-CoA + docosanoyl-CoA  (peroxisome)
   Genes: YALI0E18568g
   Evidence: PMID 12697341
   Note: Reaction included due to orthology and bidirectional BLAST with S. cerevisiae gene, added by getModelFromHomology

42. acetyl-CoA C-acyltransferase (cis-tetradec-7-enoyl-CoA) (y002289), EC 2.3.1.16
   CoA + 3-oxo-cis-hexadec-9-enoyl-CoA -> acetyl-CoA + cis-tetradec-7-enoyl-CoA  (peroxisome)
   Genes: YALI0E18568g
   Evidence: PMID 12697341
   Note: Reaction included due to orthology and bidirectional BLAST with S. cerevisiae gene, added by getModelFromHomology

43. acetyl-CoA C-acyltransferase (cis-dodec-5-enoyl-CoA) (y002290), EC 2.3.1.16
   CoA + 3-oxo-cis-tetradec-7-enoyl-CoA -> acetyl-CoA + cis-dodec-5-enoyl-CoA  (peroxisome)
   Genes: YALI0E18568g
   Evidence: PMID 12697341
   Note: Reaction included due to orthology and bidirectional BLAST with S. cerevisiae gene, added by getModelFromHomology

44. acetyl-CoA C-acyltransferase (cis-dec-3-enoyl-CoA) (y002291), EC 2.3.1.16
   CoA + 3-oxo-cis-dodec-5-enoyl-CoA -> acetyl-CoA + cis-dec-3-enoyl-CoA  (peroxisome)
   Genes: YALI0E18568g
   Evidence: PMID 12697341
   Note: Reaction included due to orthology and bidirectional BLAST with S. cerevisiae gene, added by getModelFromHomology

45. acetyl-CoA C-acyltransferase (cis-hexadec-7-enoyl-CoA) (y002292), EC 2.3.1.16
   CoA + 3-oxo-cis-octadec-9-enoyl-CoA -> acetyl-CoA + cis-hexadec-7-enoyl-CoA  (peroxisome)
   Genes: YALI0E18568g
   Evidence: PMID 12697341
   Note: Reaction included due to orthology and bidirectional BLAST with S. cerevisiae gene, added by getModelFromHomology

46. acetyl-CoA C-acyltransferase (cis-tetradec-5-enoyl-CoA) (y002293), EC 2.3.1.16
   CoA + 3-oxo-cis-hexadec-7-enoyl-CoA -> acetyl-CoA + cis-tetradec-5-enoyl-CoA  (peroxisome)
   Genes: YALI0E18568g
   Evidence: PMID 12697341
   Note: Reaction included due to orthology and bidirectional BLAST with S. cerevisiae gene, added by getModelFromHomology

47. acetyl-CoA C-acyltransferase (cis-dodec-3-enoyl-CoA) (y002294), EC 2.3.1.16
   CoA + 3-oxo-cis-tetradec-5-enoyl-CoA -> acetyl-CoA + cis-dodec-3-enoyl-CoA  (peroxisome)
   Genes: YALI0E18568g
   Evidence: PMID 12697341
   Note: Reaction included due to orthology and bidirectional BLAST with S. cerevisiae gene, added by getModelFromHomology

48. glycine-cleavage complex (lipoamide) (y000504), EC 1.4.4.2, 1.8.1.4, 2.1.2.10
   H+ + L-glycine + lipoamide -> CO2 + S(8)-aminomethyldihydrolipoamide  (mitochondrion)
   Genes: YALI0E00242g and YALI0F02849g and YALI0D20768g and YALI0A09856g
   Note: Reaction included due to orthology and bidirectional BLAST with S. cerevisiae gene, added by getModelFromHomology, manual curated grRules

49. glycine-cleavage system (lipoamide) (y000509), EC 1.4.4.2, 1.8.1.4, 2.1.2.10
   S(8)-aminomethyldihydrolipoamide + THF -> 5,10-methylenetetrahydrofolate + ammonium + dihydrolipoamide  (mitochondrion)
   Genes: YALI0E00242g and YALI0F02849g and YALI0D20768g and YALI0A09856g
   Note: Reaction included due to orthology and bidirectional BLAST with S. cerevisiae gene, added by getModelFromHomology, manual curated grRules

50. glycine-cleavage complex (lipoamide) (y000505), EC 1.2.4.2, 1.4.4.2, 1.8.1.4, 2.1.2.10, 2.3.1.61
   dihydrolipoamide + NAD -> H+ + lipoamide + NADH  (mitochondrion)
   Genes: YALI0E00242g and YALI0F02849g and YALI0D20768g and YALI0A09856g
   Note: Reaction included due to orthology and bidirectional BLAST with S. cerevisiae gene, added by getModelFromHomology, manual curated grRules

51. oxoglutarate dehydrogenase (lipoamide) (y000832), EC 1.2.4.2, 1.8.1.4, 2.3.1.61
   2-oxoglutarate + H+ + lipoamide -> CO2 + S(8)-succinyldihydrolipoamide  (mitochondrion)
   Genes: YALI0E16929g and YALI0D20768g and YALI0E33517g
   Evidence: PMID 10224250
   Note: Reaction included due to bidirectional BLAST with S. cerevisiae gene, added by getModelFromHomology

52. oxoglutarate dehydrogenase (dihydrolipoamide S-succinyltransferase) (y000831), EC 1.2.4.2, 1.8.1.4, 2.3.1.61
   CoA + S(8)-succinyldihydrolipoamide -> dihydrolipoamide + succinyl-CoA  (mitochondrion)
   Genes: YALI0E16929g and YALI0D20768g and YALI0E33517g
   Evidence: PMID 2178788
   Note: Reaction included due to bidirectional BLAST with S. cerevisiae gene, added by getModelFromHomology

53. glycine-cleavage complex (lipoylprotein) (y000506), EC 1.4.4.2, 1.8.1.4, 2.1.2.10
   H+ + L-glycine + lipoylprotein -> CO2 + S(8)-aminomethyldihydrolipoylprotein  (mitochondrion)
   Genes: YALI0E00242g and YALI0F02849g and YALI0D20768g and YALI0A09856g
   Note: Reaction included due to orthology and bidirectional BLAST with S. cerevisiae gene, added by getModelFromHomology, manual curated grRules

54. glycine-cleavage complex (lipoylprotein) (y000507), EC 1.4.4.2, 1.8.1.4, 2.1.2.10
   S(8)-aminomethyldihydrolipoylprotein + THF -> 5,10-methylenetetrahydrofolate + ammonium + dihydrolipoylprotein  (mitochondrion)
   Genes: YALI0E00242g and YALI0F02849g and YALI0D20768g and YALI0A09856g
   Note: Reaction included due to orthology and bidirectional BLAST with S. cerevisiae gene, added by getModelFromHomology, manual curated grRules

55. glycine-cleavage complex (lipoylprotein) (y000508), EC 1.4.4.2, 1.8.1.4, 2.1.2.10
   dihydrolipoylprotein + NAD -> H+ + lipoylprotein + NADH  (mitochondrion)
   Genes: YALI0E00242g and YALI0F02849g and YALI0D20768g and YALI0A09856g
   Note: Reaction included due to orthology and bidirectional BLAST with S. cerevisiae gene, added by getModelFromHomology, manual curated grRules